# Cardiolipin Biosynthesis CL(15:0/18:0/i-20:0/23:0) (PW305549)

Organism: Mus musculus
Category: Metabolic
Propagated by homology from PW223574

## Description
Cardiolipin (CL) is an important component of the inner mitochondrial membrane where it constitutes about 20% of the total lipid composition. It is essential for the optimal function of numerous enzymes that are involved in mitochondrial energy metabolism (Wikipedia). Cardiolipin biosynthesis occurs mainly in the mitochondria, but there also exists an alternative synthesis route for CDP-diacylglycerol that takes place in the endoplasmic reticulum. This second route may supplement this pathway. All membrane-localized enzymes are coloured dark green in the image. First, dihydroxyacetone phosphate (or glycerone phosphate) from glycolysis is used by the cytosolic enzyme glycerol-3-phosphate dehydrogenase [NAD(+)] to synthesize sn-glycerol 3-phosphate. Second, the mitochondrial outer membrane enzyme glycerol-3-phosphate acyltransferase esterifies an acyl-group to the sn-1 position of sn-glycerol 3-phosphate to form 1-acyl-sn-glycerol 3-phosphate (lysophosphatidic acid or LPA). Third, the enzyme 1-acyl-sn-glycerol-3-phosphate acyltransferase converts LPA into phosphatidic acid (PA or 1,2-diacyl-sn-glycerol 3-phosphate) by esterifying an acyl-group to the sn-2 position of the glycerol backbone. PA is then transferred to the inner mitochondrial membrane to continue cardiolipin synthesis. Fourth, magnesium-dependent phosphatidate cytidylyltransferase catalyzes the conversion of PA into CDP-diacylglycerol. Fifth, CDP-diacylglycerol--glycerol-3-phosphate 3-phosphatidyltransferase synthesizes phosphatidylglycerophosphate (PGP). Sixth, phosphatidylglycerophosphatase and protein-tyrosine phosphatase dephosphorylates PGP to form phosphatidylglycerol (PG). Last, cardiolipin synthase catalyzes the synthesis of cardiolipin by transferring a phosphatidyl group from a second CDP-diacylglycerol to PG. It requires a divalent metal cation cofactor.

## Proteins
Glycerol-3-phosphate dehydrogenase [NAD(+)], cytoplasmic (Gpd1, P13707); Glycerol-3-phosphate dehydrogenase [NAD(+)], cytoplasmic (Gpd1, Q5DTS5); 1-Acyl-sn-glycerol-3-phosphate acyltransferase epsilon (Agpat5, Q9D1E8); 1-acyl-sn-glycerol-3-phosphate acyltransferase epsilon (Agpat5, Q8CGN6); Phosphatidate cytidylyltransferase 2 (Cds2, Q99L43); Phosphatidate cytidylyltransferase 2 (Cds2, Q6NSU1); CDP-diacylglycerol--glycerol-3-phosphate 3-phosphatidyltransferase, mitochondrial (Pgs1, Q8BHF7); CDP-diacylglycerol--glycerol-3-phosphate 3-phosphatidyltransferase, mitochondrial (Pgs1, Q8R4R7); Phosphatidylglycerophosphatase and protein-tyrosine phosphatase 1 (Ptpmt1, Q66GT5); Phosphatidylglycerophosphatase and protein-tyrosine phosphatase 1 (Ptpmt1, Q9D622); Glycerol-3-phosphate acyltransferase; Cardiolipin synthase

## Genes in the diagram
Gpam, Crls1

## Metabolites
CDP-DG(15:0/15:0); Coenzyme A; Cytidine monophosphate; Cytidine triphosphate; Dihydroxyacetone phosphate; Glycerol 3-phosphate; Hydrogen Ion; LysoPA(15:0/0:0); NAD; NADH; Oleoyl-CoA; PA(15:0/15:0); PG(16:0/16:0); PGP(15:0/15:0); Phosphate; Pyrophosphate; Tetradecanoyl-CoA ; Water

## Reactions among these elements
1. Dihydroxyacetone phosphate + NADH => Glycerol 3-phosphate + NAD; catalyst: Glycerol-3-phosphate dehydrogenase [NAD(+)], cytoplasmic (Gpd1)
2. CDP-DG(15:0/15:0) + Glycerol 3-phosphate => PGP(15:0/15:0) + Cytidine monophosphate; catalyst: CDP-diacylglycerol--glycerol-3-phosphate 3-phosphatidyltransferase, mitochondrial